Gut microbiome atlas model msp_0785: Glycolysis / Gluconeogenesis
Organism: Collinsella tanakaei (metagenomic species pangenome msp_0785)
19 reactions.
The model file names no subsystems; reactions are grouped by the subsystem or pathway that their identifiers have in BiGG, VMH, KEGG or MetaCyc, so a group may be only a fragment of its pathway.

reaction | equation | compartment | EC | gene rule | PMID
ATP:oxaloacetate carboxy-lyase (transphosphorylating) | ATP + Oxaloacetate + H+ → ADP + CO2 + Phosphoenolpyruvate | cytosol | 4.1.1.49 | - | -
ATP:pyruvate O2-phosphotransferase | ADP + Phosphoenolpyruvate → ATP + Pyruvate | cytosol | 2.7.1.40 | - | -
pyruvate:thiamin diphosphate acetaldehydetransferase | Pyruvate + TPP + H+ → CO2 + 2-Hydroxyethyl-ThPP | cytosol | 1.2.4.1, 2.2.1.6, 4.1.1.1 | - | -
(S)-Lactate:NAD+ oxidoreductase | NADH + Pyruvate + H+ → NAD + L-Lactate | cytosol | 1.1.1.27 | - | -
pyruvate:ferredoxin 2-oxidoreductase (CoA-acetylating) | CoA + Pyruvate + 2 Oxidizedferredoxin → CO2 + Acetyl-CoA + 2 H+ + 2 Reducedferredoxin | cytosol | 1.2.7.1 | - | -
acetyl-CoA:enzyme N6-(dihydrolipoyl)lysine S-acetyltransferase | Acetyl-CoA + Dihydrolipoamide ⇌ CoA + S-Acetyldihydrolipoamide | cytosol | 2.3.1.12 | - | -
2-Phospho-D-glycerate hydro-lyase | 2-Phospho-D-glycerate ⇌ H2O + Phosphoenolpyruvate | cytosol | 4.2.1.11 | - | -
Ethanol:NAD+ oxidoreductase | NAD + Ethanol ⇌ NADH + H+ + Acetaldehyde | cytosol | 1.1.1.1, 1.1.1.71 | - | -
alpha-D-Glucose 1-phosphate 1,6-phosphomutase | Glucose-1-phosphate ⇌ D-glucose-6-phosphate | cytosol | 5.4.2.2, 5.4.2.5 | - | -
alpha-D-Glucose 6-phosphate ketol-isomerase | D-glucose-6-phosphate ⇌ beta-D-Glucose 6-phosphate | cytosol | 5.1.3.15, 5.3.1.9 | - | -
beta-D-Glucose 6-phosphate ketol-isomerase | beta-D-Glucose 6-phosphate ⇌ D-fructose-6-phosphate | cytosol | 5.3.1.9 | - | -
D-Glyceraldehyde-3-phosphate ketol-isomerase | Glyceraldehyde3-phosphate ⇌ Glycerone-phosphate | cytosol | 5.3.1.1 | - | -
D-Glyceraldehyde-3-phosphate:NAD+ oxidoreductase(phosphorylating) | NAD + Phosphate + Glyceraldehyde3-phosphate ⇌ NADH + 1,3-Bisphospho-D-glycerate | cytosol | 1.2.1.12, 1.2.1.13, 1.2.1.59 | - | -
ATP:3-phospho-D-glycerate 1-phosphotransferase | ADP + 1,3-Bisphospho-D-glycerate → ATP + H+ + 3-Phosphoglycerate | cytosol | 2.7.2.3 | - | -
2-Phospho-D-glycerate 2,3-phosphomutase | 2-Phospho-D-glycerate ⇌ 3-Phosphoglycerate | cytosol | 5.4.2.1, 5.4.2.4 | - | -
alpha-D-Glucose 1-epimerase | D-Glucose ⇌ beta-D-Glucose | cytosol | 5.1.3.3 | - | -
ATP:D-glucose 6-phosphotransferase | ATP + beta-D-Glucose → ADP + beta-D-Glucose 6-phosphate | cytosol | 2.7.1.1, 2.7.1.2 | - | -
Arbutin 6-phosphate glucohydrolase | H2O + Arbutin-6P → Quinol + beta-D-Glucose 6-phosphate | cytosol | 3.2.1.86 | - | -
Salicin 6-phosphate glucohydrolase | H2O + Salicin-6P → beta-D-Glucose 6-phosphate + Saligenin | cytosol | 3.2.1.86 | - | -